Cardiolipin Biosynthesis CL(i-13:0/i-20:0/i-19:0/i-17:0) (SMP0059758, PW060702)

Organism: Homo sapiens
Category: Disease

Summary
Cardiolipin (CL) is an important component of the inner mitochondrial membrane where it constitutes about 20% of the total lipid composition. It is essential for the optimal function of numerous enzymes that are involved in mitochondrial energy metabolism. (Wikipedia) Cardiolipin biosynthesis occurs mainly in the mitochondria, but there also exists an alternative synthesis route for CDP-diacylglycerol that takes place in the endoplasmic reticulum. This second route may supplement this pathway. All membrane-localized enzymes are coloured dark green in the image. First, dihydroxyacetone phosphate (or glycerone phosphate) from glycolysis is used by the cytosolic enzyme glycerol-3-phosphate dehydrogenase [NAD(+)] to synthesize sn-glycerol 3-phosphate. Second, the mitochondrial outer membrane enzyme glycerol-3-phosphate acyltransferase esterifies an acyl-group to the sn-1 position of sn-glycerol 3-phosphate to form 1-acyl-sn-glycerol 3-phosphate (lysophosphatidic acid or LPA). Third, the enzyme 1-acyl-sn-glycerol-3-phosphate acyltransferase converts LPA into phosphatidic acid (PA or 1,2-diacyl-sn-glycerol 3-phosphate) by esterifying an acyl-group to the sn-2 position of the glycerol backbone. PA is then transferred to the inner mitochondrial membrane to continue cardiolipin synthesis. Fourth, magnesium-dependent phosphatidate cytidylyltransferase catalyzes the conversion of PA into CDP-diacylglycerol. Fifth, CDP-diacylglycerol--glycerol-3-phosphate 3-phosphatidyltransferase synthesizes phosphatidylglycerophosphate (PGP). Sixth, phosphatidylglycerophosphatase and protein-tyrosine phosphatase dephosphorylates PGP to form phosphatidylglycerol (PG). Last, cardiolipin synthase catalyzes the synthesis of cardiolipin by transferring a phosphatidyl group from a second CDP-diacylglycerol to PG. It requires a divalent metal cation cofactor. Newly synthesized cardiolipins undergo remodeling, a process carried out by the enzyme tafazzin. A mutated tafazzin gene disrupts this post-synthetic remodeling and causes Barth syndrome (BTHS), an X-linked human disease (PMID: 16973164). BTHS patients seem to lack acyl specificity and consequently, many potential cardiolipin species can exist (PMID: 16226238).

Reactions and transport
1. NADH + Dihydroxyacetone phosphate + Hydrogen Ion => NAD + Glycerol 3-phosphate; catalyst: Glycerol-3-phosphate dehydrogenase [NAD(+)], cytoplasmic (GPD1)
2. Isotridecanoyl-CoA + Glycerol 3-phosphate => Coenzyme A + LPA(i-13:0/0:0); catalyst: Glycerol-3-phosphate acyltransferase 1, mitochondrial (GPAM)
3. LPA(i-13:0/0:0) + Isoeicosanoyl-CoA => Coenzyme A + PA(i-13:0/i-20:0); catalyst: 1-acyl-sn-glycerol-3-phosphate acyltransferase epsilon (AGPAT5)
4. Cytidine triphosphate + PA(i-13:0/i-20:0) => CDP-DG(i-13:0/i-20:0) + Pyrophosphate; catalyst: Phosphatidate cytidylyltransferase 2 (CDS2); EC 2.7.7.41
5. CDP-DG(i-13:0/i-20:0) + Glycerol 3-phosphate => Cytidine monophosphate + PGP(i-13:0/i-20:0); catalyst: CDP-diacylglycerol--glycerol-3-phosphate 3-phosphatidyltransferase, mitochondrial (PGS1); EC 2.7.8.5
6. Water + PGP(i-13:0/i-20:0) => PG(i-13:0/i-20:0) + Phosphate; catalyst: Phosphatidylglycerophosphatase and protein-tyrosine phosphatase 1 (PTPMT1)
7. PG(i-13:0/i-20:0) + CDP-DG(i-19:0/i-17:0) => Cytidine monophosphate + CL(i-13:0/i-20:0/i-19:0/i-17:0); catalyst: Cardiolipin synthase (CRLS1)

Linked pathways
Glycolysis via Dihydroxyacetone phosphate

Proteins
Phosphatidate cytidylyltransferase 2 (CDS2, O95674); Cardiolipin synthase (CRLS1, Q9UJA2); CDP-diacylglycerol--glycerol-3-phosphate 3-phosphatidyltransferase, mitochondrial (PGS1, Q32NB8); Glycerol-3-phosphate acyltransferase 1, mitochondrial (GPAM, Q9HCL2); Glycerol-3-phosphate dehydrogenase [NAD(+)], cytoplasmic (GPD1, P21695); Phosphatidylglycerophosphatase and protein-tyrosine phosphatase 1 (PTPMT1, Q8WUK0); 1-acyl-sn-glycerol-3-phosphate acyltransferase epsilon (AGPAT5, Q9NUQ2)

Metabolites
CDP-DG(i-13:0/i-20:0); CDP-DG(i-19:0/i-17:0); CL(i-13:0/i-20:0/i-19:0/i-17:0); Coenzyme A; Cytidine monophosphate; Cytidine triphosphate; Dihydroxyacetone phosphate; Glycerol 3-phosphate; Hydrogen Ion; Isoeicosanoyl-CoA; Isotridecanoyl-CoA; LPA(i-13:0/0:0); NAD; NADH; PA(i-13:0/i-20:0); PG(i-13:0/i-20:0); PGP(i-13:0/i-20:0); Phosphate; Pyrophosphate; Water

References
PMID 16678169, PMID 21173190, PMID 22409430, PMID 18238778, PMID 16460752, PMID 24549054, PMID 7772607, PMID 14702039, PMID 17974005